One subsystem of 1395589.3 (emmamglass/PATHGENN), a genome-scale metabolic model of Leptospira interrogans serovar Linhai str. 56609: 18 reactions and 20 genes.
The model file names no subsystems; reactions are grouped by the subsystem or pathway that their identifiers have in BiGG, VMH, KEGG or MetaCyc, so a group may be only a fragment of its pathway.
The model names genes by KEGG entries, such as lil:LB_123. These are probably homologs, not this organism's own genes.

1. ATP:shikimate 3-phosphotransferase, EC 2.7.1.71
   Shikimate + ATP <-> 3-phosphoshikimate + ADP + H+  (cytosol)
   Genes: lil:LB_123

2. 3-Phosphoshikimate 1-Carboxyvinyltransferase, EC 2.5.1.19
   Phosphoenolpyruvate + 3-phosphoshikimate -> Phosphate + 5-O--1-Carboxyvinyl-3-phosphoshikimate  (cytosol)
   Genes: lis:LIL_11175 or een:BBD30_05545

3. Chorismate Synthase, EC 4.2.3.5
   5-O--1-Carboxyvinyl-3-phosphoshikimate -> Phosphate + Chorismate  (cytosol)
   Genes: lil:LA_0157

4. ANS, EC 4.1.3.27
   Chorismate + L-Glutamine -> Anthranilate + Pyruvate + L-Glutamate + H+  (cytosol)
   Genes: lis:LIL_10590 or lil:LA_3629

5. ANPRT, EC 2.4.2.18
   Anthranilate + PRPP -> N-5-phosphoribosyl-anthranilate + PPi + H+  (cytosol)
   Genes: lic:LIC_12541

6. Pra Isomerase, EC 5.3.1.24
   N-5-phosphoribosyl-anthranilate <-> 1-(2-carboxyphenylamino)-1-deoxyribulose 5-phosphate  (cytosol)
   Genes: lis:LIL_11897

7. 1-(2-Carboxyphenylamino)-1-deoxy-D-ribulose-5-phosphate, EC 4.1.1.48
   H+ + 1-(2-carboxyphenylamino)-1-deoxyribulose 5-phosphate -> H2O + CO2 + Indoleglycerol phosphate  (cytosol)
   Genes: lil:LA_0840

8. (1S,2R)-1-C-(Indol-3-Yl)Glycerol 3-Phosphate D-Glyceraldehyde-3-Phosphate-Lyase, EC 4.1.2.8, 4.2.1.20
   Indoleglycerol phosphate <-> Glyceraldehyde3-phosphate + indol  (cytosol)
   Genes: lis:LIL_10943 or lis:LIL_10944

9. L-Serine hydro-lyase (adding indoleglycerol-phosphate), EC 4.2.1.122, 4.2.1.20
   L-Serine + indol -> L-Tryptophan + H2O  (cytosol)
   Genes: lis:LIL_10943 or lis:LIL_10944

10. Chorismate Pyruvate-Lyase (Amino-Accepting; Anthranilate-Forming), EC 4.1.3.27
   NH3 + Chorismate -> H2O + Pyruvate + H+ + Anthranilate  (cytosol)
   Genes: lis:LIL_10590 or lil:LA_3629

11. Chorismate Mutase, EC 5.4.99.5
   Chorismate -> Prephenate  (cytosol)
   Genes: lis:LIL_11173

12. Prephenate Dehydratase, EC 4.2.1.51, 4.2.1.91
   Prephenate + H+ -> H2O + CO2 + Phenylpyruvate  (cytosol)
   Genes: lis:LIL_11173 or hfr:G5S34_23215 or fva:FV113G1_16900

13. Prephenate Dehydrogenase, EC 1.3.1.12
   NAD + Prephenate -> NADH + CO2 + p-hydroxyphenylpyruvate  (cytosol)
   Genes: lis:LIL_11174

14. Dahpsyn-Rxn.N, EC 2.5.1.54, 4.1.2.15
   D-Erythrose4-phosphate + H2O + Phosphoenolpyruvate -> Phosphate + DAHP  (cytosol)
   Genes: lic:LIC_13162

15. 3-Dehydroquinate-Synthase-Rxn.D, EC 4.2.3.4
   DAHP -> 5-Dehydroquinate + Phosphate  (cytosol)
   Genes: lis:LIL_20078

16. 3-DEHYDROQUINATE-DEHYDRATASE-RXN, EC 4.2.1.10
   5-Dehydroquinate <-> 3-Dehydroshikimate + H2O  (cytosol)
   Genes: lic:LIC_10039 or puv:PUV_21100

17. Shikimate 5-Dehydrogenase, EC 1.1.1.25, 1.1.1.282
   NADP + Shikimate <-> NADPH + H+ + 3-Dehydroshikimate  (cytosol)
   Genes: puv:PUV_21100 or lis:LIL_13050

18. L-Arogenate hydro-lyase (decarboxylating), EC 4.2.1.51, 4.2.1.91
   Pretyrosine + H+ -> H2O + CO2 + L-Phenylalanine  (cytosol)
   Genes: lis:LIL_11173 or hfr:G5S34_23215 or fva:FV113G1_16900

Genes: lis:LIL_10943, lis:LIL_10944, lis:LIL_20078, lil:LB_123, lis:LIL_10590, lil:LA_3629, lil:LA_0157, lic:LIC_13162, lis:LIL_11173, hfr:G5S34_23215, fva:FV113G1_16900, lic:LIC_12541, lic:LIC_10039, puv:PUV_21100, lis:LIL_11897, lis:LIL_11175, een:BBD30_05545, lis:LIL_11174, lis:LIL_13050, lil:LA_0840

Subsystem: Phenylalanine, tyrosine and tryptophan biosynthesis